One subsystem of Path2Models BMID000000142148, a genome-scale metabolic model of Shewanella putrefaciens (strain 200): 4 reactions and 3 genes.
The model assigns no subsystems; reactions are grouped by the KEGG pathway of their KEGG reaction, so a group may be only a fragment of its pathway. Arrows are two-way because the pipeline did not curate directions.

- H(+) + 4-maleylacetoacetate ⇌ homogentisate + dioxygen in the intracellular. Homogentisate:oxygen 1,2-oxidoreductase (decyclizing) (EC 1.13.11.5), encoded by Sput200_1690.
- H2O + 4-fumarylacetoacetate(2-) ⇌ H(+) + acetoacetate + fumarate(2-) in the intracellular. 4-fumarylacetoacetate fumarylhydrolase (EC 3.7.1.2), encoded by Sput200_1404.
- H(+) + H2O + 2-phenylacetamide ⇌ H(+) + NH4(+) + phenylacetate in the intracellular. 2-phenylacetamide amidohydrolase (EC 3.5.1.4), encoded by Sput200_2899.
- H2O + acrylamide ⇌ acrylate + NH4(+) in the intracellular. R05551 (EC 3.5.1.4, 3.5.1.49), encoded by Sput200_2899.

Genes: Sput200_1690, Sput200_1404, Sput200_2899

Subsystem: Styrene degradation